sucrose degradation II (sucrose synthase) in Haemophilus parainfluenzae ATCC 33392
Subsystem of Generated by homology with MetaCyc database (JunGeng/Microbiota-D3), a genome-scale metabolic model of Haemophilus parainfluenzae ATCC 33392. It holds 4 reactions and 4 genes.

1. UTP-glucose-1-phosphate uridylyltransferase;UTP--glucose-1-phosphate uridylyltransferase;UDP-glucose pyrophosphorylase;UTPmdashglucose-1-phosphate uridylyltransferase;UTP:glucose-1-phosphate uridylyltransferase;UDP-galactose/glucose pyrophosphorylase;UDP-D-glucose pyrophosphorylase (GLUC1PURIDYLTRANS-RXN), EC 2.7.7.64, 2.7.7.9
   alpha-D-glucopyranose 1-phosphate + H+ + UTP <=> UDP-alpha-D-glucose + diphosphate  (system)
   Genes: galU [WP_005696758.1]
   Evidence: PMID 16829585

2. fructokinase;ATP:D-fructose 6-phosphotransferase;manno(fructo)kinase (FRUCTOKINASE-RXN), EC 2.7.1.4
   ATP + beta-D-fructofuranose => ADP + beta-D-fructofuranose 6-phosphate + H+  (system)
   Genes: cscK [WP_005695948.1]

3. phosphohexose isomerase;phosphoglucose isomerase;glucose-6-phosphate isomerase;Glucose-6-phosphate isomerase;glucose 6-phosphate isomerase (PGLUCISOM-RXN), EC 5.3.1.9
   D-glucose-6-phosphate <=> beta-D-fructofuranose 6-phosphate  (system)
   Genes: pgi [WP_005695942.1]

4. phosphoglucomutase;alpha-phosphoglucomutase (PHOSPHOGLUCMUT-RXN), EC 5.4.2.2
   alpha-D-glucopyranose 1-phosphate <=> D-glucose-6-phosphate  (system)
   Genes: I6H57_RS07610 [WP_005696926.1]